Path2Models BMID000000140595: Lysine degradation
Organism: Desulfovibrio vulgaris (strain Miyazaki F / DSM 19637)
4 reactions and 3 genes.
The model assigns no subsystems; reactions are grouped by the KEGG pathway of their KEGG reaction, so a group may be only a fragment of its pathway. Arrows are two-way because the pipeline did not curate directions.

1. N6-(L-1,3-Dicarboxypropyl)-L-lysine:NAD+ oxidoreductase (L-lysine-forming), EC 1.5.1.7
   H2O + L-saccharopine + NAD(+) <-> H(+) + NADH(2-) + 2-oxoglutarate + L-lysinium(1+)  (intracellular)
   Genes: DvMF_1535
   KEGG R00715

2. L-2-aminoadipate:2-oxoglutarate aminotransferase, EC 2.6.1.39
   2-oxoglutarate + L-2-aminoadipate <-> 2-oxoadipate(2-) + L-glutamate  (intracellular)
   Genes: DvMF_3003
   KEGG R01939

3. N6-(L-1,3-Dicarboxypropyl)-L-lysine:NADP+ oxidoreductase (L-lysine-forming), EC 1.5.1.7, 1.5.1.8
   H2O + L-saccharopine + NADP(+) <-> H(+) + 2-oxoglutarate + NADPH + L-lysinium(1+)  (intracellular)
   Genes: DvMF_1535
   KEGG R00716

4. 4-Trimethylammoniobutanal:NAD+ 1-oxidoreductase, EC 1.2.1.3, 1.2.1.47
   H2O + NAD(+) + 4-trimethylammoniobutanal <-> 2 H(+) + NADH(2-) + 4-(trimethylammonio)butanoate  (intracellular)
   Genes: DvMF_2633
   KEGG R03283